blankName (saracardoso/Metabolic_Models): Exchange/demand reactions
Organism: Homo sapiens
1497 reactions.

1. Transport of Myo-Inositol 1-Phosphate, Proton Symport (MAR10389)
   H+ [extracellular] + inositol-1-phosphate [extracellular] → H+ [cytosol] + inositol-1-phosphate [cytosol]
   Evidence: PMID 8145081 Closed in the default model.

Boundary reactions, extracellular, closed by default: benzo[a]pyrene; naphthalene; aflatoxin B1; trichloroethene; bromobenzene; 7,12-dimethylbenz[a]anthracene; 1-nitronaphthalene; 1,1-dichloroethylene; 1,2-dibromoethane; chylomicron; SMCFA-blood-pool; heptylic acid; undecylic acid; NEFA blood pool in; VLDL; HDL; LDL; HDL remnant; NEFA blood pool out; phospholipids extracellular pool; PNP; thiamin-P; heme; dihydroneopterin; heparan sulfate proteoglycan; chondroitin sulfate A (GalNAc4S-GlcA) proteoglycan; hyaluronan biosynthesis, precursor 1; LPL; iodide; chitin-component; 2-acetyl-1-alkyl-sn-glycero-3-phosphocholine; 10-formyl-THF; 10-formyl-THF-glu(5); 10-formyl-THF-glu(6); 10-formyl-THF-glu(7); fatty acid pool; 24R,25-dihyoxyvitamin D2; (24R)-24,25-dihydroxycalciol; 4-nitrocatechol; 4-hydroxy-tolbutamide; 4-nitrophenyl-sulfate; 5alpha-dihydrotestosterone-sulfate; pentaglutamyl-folate(THF); hexaglutamyl-folate(DHF); 6beta-hydroxytestosterone; hexaglutamyl-folate(THF); heptaglutamyl-folate(THF); N-acetylglucosamine; acetylcholine; VI3NeuAc-nLc6Cer; alpha-pinene-oxide; (+)-alpha-pinene; bilirubin-monoglucuronoside; (-)-trans-carveol; coumarin; deoxyadenosine; deoxyguanosine; digalactosylceramidesulfate; deoxyinosine; deoxyribose; aflatoxin B1-exo-8,9-epoxide; ebastine; hydroxylated-ebastine; estrone-glucuronide; III3Fuc-nLc6Cer; glycolipid; fucacgalfucgalacglcgalgluside heparan sulfate; fucfuc132galacglcgal14acglcgalgluside heparan sulfate; fucfucfucgalacglcgal14acglcgalgluside heparan sulfate; lacto-N-fucopentaosyl-III-ceramide; fucgalfucgalacglcgalgluside heparan sulfate; fucosyl-galactosylgloboside; galfuc12gal14acglcgalgluside heparan sulfate; galfucgalacglcgal14acglcgalgluside heparan sulfate; GD1c; GP1c; GQ1b; umbelliferone; 6-hydroxypaclitaxel; IDP; leukotriene A4; maltotriose; 3-mercaptolactate-cysteine-disulfide; nifedipine; hydroxy-nifedipine; O2-; hydroxide; (1R,2S)-naphthalene 1,2-oxide; sphingosylphosphorylcholine; starch structure 1; starch structure 2; paclitaxel; tolbutamide; trehalose; 3,5,3-triiodothyronine-4-sulfate; testosterone sulfate; tyramine-O-sulfate; 12-hydroxydodecanoic acid; 14-hydroxytetradecanoic acid; 16-hydroxyhexadecanoic acid; maltodecaose; phenylacetylglycine; itaconate; hyodeoxycholate; glycodeoxycholate; 4-nitrophenyl-phosphate; 5-L-gamma-glutamyl; spermine dialdehyde; G00040; G00082; G00083; glcnac-alpha-1,4-core 2; eumelanin; core 5; core 7; core 8; 4-hydroxyretinoic acid; albumin; Fatty Acid 9-Cis-Retinol; ceramide-1P pool; (4Z,7Z,10Z,13Z,16Z)-DPA; Ley Glycolipid; Leb Glycolipid; glycogenin G4G7; Glycogen, Structure 4 (Glycogenin-1,6-{2[1,4-Glc], [1,4-Glc]}); Glycogen, Structure 5 (Glycogenin-2[1,4-Glc]); (6Z,9Z)-octadecadienoic acid; PE-LD pool; 6-[(1S,2R)-1,2-dihydroxy-3-triphosphooxypropyl]-7,8-dihydropterin; dTMP; dTTP; isomaltose; 3-keto-beta-D-galactose; lactose-6-phosphate; gamma-glutamyl-beta-cyanoalanine; gamma-glutamyl-3-aminopropiononitrile; prostaglandin H2; prostaglandin I2; dTDP; L-3-cyanoalanine; antichymotrypsin; apoA1; fibrinogen; haptoglobin; plasminogen; prothrombin; reverse triiodthyronine; prostaglandin B1; prostaglandin C1; prostaglandin C2.

Boundary reactions, extracellular, closed by default: prostaglandin G2; malonyl-CoA; eicosanoyl-CoA; CoA; 3-oxodocosanoyl-CoA; spermine monoaldehyde; spermidine monoaldehyde 2; spermidine dialdehyde; hypothiocyanite; spermidine monoaldehyde 1; maltopentaose; maltoheptaose; maltononaose; kinetensin; kinetensin 1-7; kinetensin 1-8; neuromedin N; neuromedin N(1-4); kinetensin 1-3; kinetensin 4-8; N-acetyl-seryl-aspartyl-lysyl-proline; N-acetyl-seryl-aspartate; lysyl-proline; hypochlorite; UDP-galactose; D-galactosyl-N-acylsphingosine; alpha-CEHC-glucuronide; 3-carboxy-alpha-chromanol; Sebacoyl Carnitine; Malonyl Carnitine; Succinyl Carnitine; Lauroyl Carnitine; Tetradecadienoyl Carnitine; Beta-Glucans; Beta Glucan-Glycocholate Complex; Beta Glucan-Taurocholic Acid Complex; Beta Glucan-Taurodeoxycholic Acid Complex; Gums; Guar Gum-Deoxyxholic Acid Complex; Guar Gum-Glycocholate Complex; Guar Gum-Taurocholic Acid Complex; Pectin; Pectin-Deoxycholic Acid Complex; Pectin-Glycocholate Complex; Pectin-Taurocholic Acid Complex; Psyllium; Psillium-Glycocholic Acid Complex; Psyllium-Taurocholic Acid Complex; Psyllium-Taurodeoxycholic Acid Complex; S-Sulfo-L-Cysteine; cysteamine; dephospho-CoA; hypotaurine; phosphopantetheine; pantetheine; AICAR; N-carbamoyl-L-aspartate; 3-ureidopropionate; dCMP; xanthosine-5-phosphate; nicotinate ribonucleotide; orotidine-5-phosphate; 3-Methyl-Thio-Propionate; 21-hydroxypregnenolone; 3-ureidoisobutyrate; Acetyl-L-Lysine; Acetyl-Threonine; 2-Hydroxyadipic Acid; N-acetylmethionine; lipoxin B4; N-acetyl-L-alanine; N-acetyl-L-asparagine; 5,12,20-TriHETE; (9E)-octadecenoylcarnitine; N-formimino-L-glutamate; homocarnosine; 20-COOH-LTB4; 20-OH-LTB4; linoleic-carnitine; inositol-1-phosphate; N-acetyl-L-aspartate; N-(omega)-hydroxyarginine; saccharopine; Cia-5,8, Tetradecadienoic Acid; threonate; 1-Vaccenoyl-Cholesterol, Cholesterol-Ester (18:1, Delta 11); 1-Linoleoyl-Cholesterol, Cholesterol-Ester (18:2, Delta 9, 12); 1-Gamma-Linolenoyl-Cholesterol, Cholesterol-Ester (18:3, Delta 6, 9, 12); Cholesteryl Arachidonate, Cholesterol-Ester (20:4, Delta 5,8,11,14); 1-Timnodnoyl-Cholesterol, Cholesterol-Ester (20:5, Delta 5,8,11,14,17); Cholesteryl Docosahexanoate, Cholesterol-Ester (22:6, Delta 4,7,10,13,16,19); Acetyl Isoleucine (Chemspider Id: 9964364); N-Acetylleucine; Acetylhomoserine; Phenylacetylglycine_phacgly; N-acetyl-L-glutamate; Glycerol 2-Phosphate; OAA; Phenyllactate; P-Cresol; P-Cresol Sulfate; Alanyl-Arginyl-Cysteine; Alanyl-Arginyl-Glycine; Alanyl-Asparaginyl-Leucine; Alanyl-Glycyl-Lysine; Alanyl-Histidyl-Alanine; Alanyl-Lysine-Threonine; Arginyl-Alanyl-Alanine; Arginyl-Alanine-Phenylalanine; Arginyl-Alanyl-Threonine; Arginyl-Arginine; Arginyl-Arginyl-Lysine; Arginyl-Arginyl-Metheonine; Arginyl-Cystinyl-Glycine; Arginyl-Cystinyl-Serine; Arginyl-Glutamyl-Glutamate; Arginyl-Glutamyl-Proline; Arginyl-Glycyl-Glycine; Arginyl-Histidyl-Threonine; Arginyl-Leucyl-Phenylalanine; Arginyl-Lysyl-Aspartate; Arginyl-Phenylalanine-Arginine; Arginyl-Prolyl-Methionine; Arginyl-Prolyl-Threonine; Arginyl-Seryl-Serine; Argtyrval; Arginyl-Valyl-Cysteine; Arginyl-Valyl-Tryptophan; Asparaginyl-Asparaginyl-Arginine; Asparaginyl-Cysteinyl-Cysteine; Asparaginyl-Methionyl-Proline; Asparaginyl-Phenylalanyl-Aspartate; Asparaginyl-Phenylalanyl-Cysteine; Asparaginyl-Tyrosyl-Glycine; Asparaginyl-Tyrosyl-Phenylalanine; Asparaginyl-Tyrosyl-Threonine; Asparaginyl-Alanyl-Arginine; Aspartyl-Asparaginyl-Glutamate; Aspartyl-Glutamate; Aspartyl-Glutamyl-Proline; Aspartyl-Glutamyl-Tryptophan; Aspartyl-Histidyl-Cysteine; Aspartyl-Histidyl-Proline; Aspartyl-Lysyl-Glutamate; Aspartyl-Lysyl-Histidine; Aspartyl-Methionyl-Aspartate; Aspartyl-Prolyl-Lysine; Aspartyl-Valyl-Asparagine; Cystyl-Asparaginyl-Methionine; Cystyl-Aspartyl-Phenylalanine.

Boundary reactions, extracellular, closed by default: Cystyl-Cysteine; Cystyl-Glutaminyl-Methionine; Cystyl-Glutamyl-Histidine; Cystyl-Glutamyl-Tryptophan; Cystyl-Leucyl-Threonine; Cystyl-Seryl-Methionine; Cystyl-Tyrosyl-Asparagine; Glutaminyl-Asparaginyl-Glutamine; Glutaminyl-Histidyl-Histidine; Glutaminyl-Histidyl-Lysine; Glutaminyl-Lysyl-Lysine; Glutaminyl-Lysyl-Tryptophan; Glutaminyl-Prolyl-Glutamate; Glutaminyl-Tryptophanyl-Glutamate; Glutaminyl-Tyrosyl-Leucine; Glutaminyl-Arginyl-Leucine; Glutaminyl-Asparaginyl-Leucine; Glutamyl-Glutamate; Glutamyl-Isoleucyl-Lysine; Glutamyl-Leucine; Glutamyl-Methionine; Glutamyl-Methioninyl-Histidine; Glutamyl-Threonine; Glutamyl-Threonyl-Lysine; Glutamyl-Tryptophanyl-Alanine; Glycyl-Histidyl-Asparagine; Glycyl-Histidyl-Lysine; Glycyl-Lysyl-Cysteine; Glycyl-Lysyl-Phenylalanine; Glycyl-Tyrosyl-Lysine; Glycyl-Valyl-Histidine; Histidyl-Arginyl-Cysteine; Histidyl-Arginyl-Serine; Histidyl-Aspartate; Histidyl-Cystyl-Cysteine; Histidyl-Glutaminyl-Alanine; Histidyl-Glutamate; Histidyl-Glutamyl-Glutamine; Histidyl-Lysyl-Lysine; Histidyl-Histidyl-Lysine; Histidyl-Lysyl-Alanine; Histidyl-Lysyl-Glutamate; Histidyl-Lysyl-Isoleucine; Histidyl-Lysyl-Threonine; Histidyl-Lysyl-Valine; Histidyl-Methionine; Histidyl-Methionyl-Glutamine; Histidyl-Phenylalanyl-Arginine; Histidyl-Prolyl-Lysine; Histidyl-Tryptophanyl-Histidine; Isoleucyl-Arginyl-Isoleucine; Isoleucyl-Asparaginyl-Histidine; Isolecyl-Aspartate; Isolecyl-Glutaminyl-Glutamate; Isolecyl-Glycyl-Arginine; Isolecyl-Prolyl-Lysine; Isolecyl-Seryl-Arginine; Isolecyl-Tryptophanyl-Tyrosine; Leucyl-Alanyl-Arginine; Leucyl-Asparaginyl-Aspartate; Leucyl-Aspartyl-Lysine; Leucyl-Leucyl-Tryptophan; Leucyl-Proline; Leucyl-Prolyl-Arginine; Leucyl-Seryl-Tryptophan; Leucyl-Tryptophan; Leucyl-Tryptophanyl-Arginine; Leucyl-Tyrosyl-Tyrosine; Leucyl-Valine; Lysyl-Arginyl-Leucine; Lysyl-Cysteinyl-Histidine; Lysyl-Glutaminyl-Phenylalanine; Lysyl-Glutamyl-Glutamate; Lysyl-Lysyl-Lysine; Lysyl-Phenylalanyl-Isoleucine; Lysyl-Tryptophanyl-Arginine; Lysyl-Tyrosyl-Isoleucine; Lysyl-Valyl-Phenylalanine; Lysyl-Valyl-Tryptophan; Methionyl-Arginyl-Leucine; Methionyl-Asparaginyl-Tyrosine; Methionyl-Glutaminyl-Tyrosine; Methionyl-Glycyl-Arginine; Methionyl-Histidyl-Lysine; Methionyl-Methionyl-Isoleucine; Methionyl-Phenylalanyl-Arginine; Methionyl-Tryptophanyl-Phenylalanine; Phenylalanyl-Asparaginyl-Methionine; Phenylalanyl-Aspartate; Phenylalanyl-Glutaminyl-Phenylalanine; Phenylalanyl-Leucine; Phenylalanyl-Leucyl-Aspartate; Phenylalanyl-Leucyl-Histidine; Phenylalanyl-Lysyl-Alanine; Phenylalanyl-Lysyl-Proline; Phenylalanyl-Phenylalanine; Phenylalanyl-Phenylalaninyl-Asparagine; Phenylalanyl-Phenylalaninyl-Threonine; Phenylalanyl-Prolyl-Arginine; Phenylalanyl-Seryl-Tryptophan; Phenylalanyl-Threonyl-Lysine; Phenylalanyl-Tryptophanyl-Leucine; Phenylalanyl-Tyrosine; Phenylalanyl-Tyrosinyl-Glutamine; Phenylalanyl-Tyrosinyl-Lysine; Prolyl-Arginyl-Aspartate; Prolyl-Arginyl-Cysteine; Prolyl-Asparaginyl-Cysteine; Prolyl-Cysteine; Prolyl-Glutaminyl-Proline; Prolyl-Glutamatsyl-Lysine; Prolyl-Histidine; Prolyl-Histidyl-Tyrosine; Prolyl-Leucyl-Arginine; Prolyl-Lysyl-Proline; Prolyl-Phenylalanine; Prolyl-Prolyl-Arginine; Prolyl-Prolyl-Proline; Prolyl-Tryptophanyl-Lysine; Prolyl-Tryptophanyl-Threonine; Prolyl-Valyl-Glutamine; Seryl-Arginyl-Alanine; Seryl-Arginyl-Tryptophan; Seryl-Cysteinyl-Arginine; Seryl-Glycyl-Glutamate; Seryl-Lysyl-Histidine; Seryl-Phenylalanyl-Lysine; Seryl-Tryptophanyl-Histidine; Threonyl-Arginyl-Tyrosine; Threonyl-Asparaginyl-Tyrosine; Threonyl-Glutaminyl-Glutamate; Threonyl-Glutaminyl-Tyrosine; Threonyl-Histidinyl-Histidine; Threonyl-Isoleucyl-Arginine; Threonyl-Methionyl-Arginine; Threonyl-Phenylalanyl-Arginine; Threonyl-Seryl-Arginine; Threonyl-Threonyl-Arginine; Threonyl-Tyrosyl-Methionine; Tryptophanyl-Alanyl-Proline; Tryptophanyl-Arginyl-Alanine; Tryptophanyl-Aspartyl-Aspartate; Tryptophanyl-Glutaminyl-Glutamine; Tryptophanyl-Glutamyl-Glycine; Tryptophanyl-Glutamyl-Leucine; Tryptophanyl-Glutamyl-Proline; Tryptophanyl-Glutamyl-Tyrosine; Tryptophanyl-Glycyl-Leucine; Tryptophanyl-Glycyl-Phenylalanine; Tryptophanyl-Glycyl-Valine.

Boundary reactions, extracellular, closed by default: Tryptophanyl-Histidyl-Methionine; Tryptophanyl-Isoleucyl-Lysine; Tryptophanyl-Isoleucyl-Tryptophan; Tryptophanyl-Leucyl-Valine; Tryptophanyl-Lysine; Tryptophanyl-Methionyl-Arginine; Tryptophanyl-Methionyl-Valine; Tryptophanyl-Phenylalanine; Tryptophanyl-Prolyl-Glycine; Tryptophanyl-Prolyl-Leucine; Tryptophanyl-Prolyl-Valine; Tryptophanyl-Seryl-Tyrosine; Tryptophanyl-Threonyl-Glutamate; Tryptophanyl-Threonyl-Isoleucine; Tryptophanyl-Threonyl-Tyrosine; Tryptophanyl-Tyrosyl-Glutamine; Tryptophanyl-Tyrosyl-Tyrosine; Tryptophanyl-Valyl-Aspartate; Tyrosyl-Alanine; Tyrosyl-Alaninyl-Phenylalanine; Tyrosyl-Arginyl-Glutamate; Tyrosyl-Arginyl-Serine; Tyrosyl-Aspartyl-Arginine; Tyrosyl-Cysteinyl-Glycine; Tyrosyl-Cysteinyl-Threonine; Tyrosyl-Glutamate; Tyrosyl-Leucyl-Arginine; Tyrosyl-Phenylalanyl-Tyrosine; Tyrosyl-Threonine; Tyrosyl-Tryptophanyl-Phenylalanine; Tyrosyl-Tyrosine; Tyrosyl-Valyl-Methionine; Valyl-Arginyl-Glycine; Valyl-Histidyl-Asparagine; Valyl-Leucyl-Phenylalanine; Valyl-Lysyl-Tyrosine; Valyl-Phenylalanyl-Arginine; Valyl-Prolyl-Tryptophan; Valyl-Seryl-Arginine; Valyl-Tryptophanyl-Phenylalanine; Valyl-Tryptophanyl-Valine; Valyl-Valine; Tryptophanyl-Glycyl-Aspartate; Hexanoate (N-C6:0); core 4; glcnac-alpha-1,4-core 1; de-Fuc form of PA6 (wo peptide linkage); creatine-phosphate; cis-aconitate; 5beta-cholestane-3alpha,7alpha,26-triol; 7alpha-hydroxycholest-4-en-3-one; 7alpha,12alpha-dihydroxycholest-4-en-3-one; D-glucarate; maltohexaose; 2-methylbutyrylglycine; 3-methylcrotonoylglycine; N-Acetyl-Tyrosine; Vanil-Lactate; N-Acetylvanilalanine; 2-Hydroxy-3-Methyl-Valerate; 2-Methyl-3-Hydroxy-Butyrate; 3-Methyl-Glutaconate; 3-Methyl-Glutarate; Propionyl-Glycine; Mevalonate-Lactone; Tiglyl Glycine; Glutaconate; 3-Hydroxyisovaleric Acid; 5-Hydroxyhexanoic Acid; 7-Hydroxy-Octanoate; Ethylmalonic Acid; Hexanoyl-Glycine; Methyl-Succinate; Suberyl-Glycine; isobutyrylglycine; succinate semialdehyde; 16alpha-hydroxydehydroepiandrosterone; 2-hydroxyestradiol-17beta; 2-methoxyestrone; cholesterol-ester-palm; tryptamine; S-adenosylmethioninamine; apoB100; apoC2; apoC3; 5-S-Cysteinyldopamine; 6,7-dihydroxy-1,2,3,4-tetrahydroisoquinoline; 1,2-dehydrosalsolinol; GD2; GD1a; 5-S-Cysteinylglycine Dopa; 5-S-cysteinyldopa; GM1b; GD1b; GT1b; 3-Dehydrochenodeoxychollyc acid; 7oxo-3alpha-hydroxy-5beta-cholan-24-oic acid; 3-Dehydrocholic acid; 3oxo-7alpha,12alpha-Dihydroxy-5beta-cholan-24-oic acid; 3-dehydro-Deoxycholate; 3-dehydro-Lithocholate; Cholic acid-24glucuronide, CA-24G; Cholic acid 3-sulfate; Chenodeoxycholic acid-24glucuronide, CDCA-24G; Chenodeoxycholic acid-3glucuronide, CDCA-3G; Deoxycholic acid-24glucuronide, CDA-24G; Deoxycholic acid-3glucuronide, CDA-3G; Deoxycholic acid 3-sulfate; Glycocholic acid 3-sulfate; Glycochenodeoxycholic acid 3-sulfate; Glycodeoxycholic acid 3-sulfate; Glycoursodeoxycholic acid 3-sulfate; Hyocholic acid-24glucuronide, HCA-24G; Hyocholic acid-6glucuronide, HCA-6G; Hyodeoxycholic acid-24glucuronide, HDCA-24G; Hyodeoxycholic acid-6glucuronide, HDCA-6G; Hyocholic acid; gamma-Muricholate; Lithocholic acid-24glucuronide, CDCA-24G; Lithocholic acid-3glucuronide, CDCA-3G; Lithocholic acid 3-sulfate; Taurocholic acid 3-sulfate; Taurochenodeoxycholic acid 3-sulfate; Taurodeoxycholic acid 3-sulfate; Taurohyocholic acid; N-(3alpha,6alpha,7alpha-Trihydroxy-5beta-cholan-24-oyl)taurine; Tauroursodeoxycholic acid 3-sulfate; 12-HT or M-VI, 12-hydroxy tacrolimus; 13,31-O-Didesmethyl-tacrolimus; 13-O-desmethyl tacrolimus, 13-DMT or M-I; 1,4-Dihydroxy-midazolam; 13,15-O-didesmethyl tacrolimus; 15,31-O-Didesmethyl-tacrolimus; 15-DMT or M-III, 15-O-desmethyl tacrolimus; 1-hydroxy S-ibuprofen; 1-hydroxy S-ibuprofen-glucuronide; 1'-OH-midazolam-glucuronide; 1'-OH-midazolam; 2-hydroxy-atorvastatin-acid / ortho-hydroxy-atorvastatin acid; 2-hydroxy-atorvastatin-acyl-glucuronide; 2-hydroxy-atorvastatin-lactone / ortho-hydroxy-atorvastatin lactone; 2-hydroxy-atorvastatin-lactone-glucuronide; 2-hydroxy-R-ibuprofen; 2-hydroxy-S-ibuprofen; 2-hydroxy S-ibuprofen-glucuronide; 31-DMT or M-II, 31-O-desmethyl tacrolimus; 3'-alpha,5'beta-dihydroxy-pravastatin / 3'-alpha5'beta6'beta-trihydroxy pravastatin; 3',5'-dihydrodiol-simvastatin-lactone form; 3-hydroxy R-ibuprofen; 3-hydroxy S-ibuprofen; 3-hydroxy S-ibuprofen-glucuronide; 3''-hydroxy-lovastatin acid form; 3'-hydroxy-simvastatin-acid form; 3-alpha-iso-pravastatin.

Boundary reactions, extracellular, closed by default: 3-hydroxy-acetaminophen; 4-beta-OH-gliclazide; 4-hydroxy-atorvastatin-acid / para-hydroxy-atorvastatin acid; 4-hydroxy-atorvastatin-lactone / para-hydroxy-atorvastatin lactone; 4-OH-midazolam-glucuronide; 4-OH-midazolam; 3-keto-5,6,-dihydroxy-pravastatin; 5,6-epoxy-3-alpha-iso-pravastatin; 5-hydroxy-fluvastatin; 5-hydroxy-fluvastatin-glucuronide; 6-alpha-OH-gliclazide; 6-beta-OH-gliclazide; 6-beta-OH-gliclazide-glucuronide; 6'-beta-carboxy-simvastatin-acid form; 6-epipravastatin; 6'-beta-hydroxy-lovastatin lactone form; 6'-beta-hydroxy-methyl-simvastatin-acid form; 6'-beta-hydroxy simvastatin acid; 6'-exomethylene-lovastatin-acid form; 6'-exomethylene-lovastatin lactone form; 6-hydroxy-fluvastatin; 6-hydroxy-fluvastatin-glucuronide; 7-alpha-OH-gliclazide; 7-beta-OH-gliclazide; 7-beta-OH-gliclazide-glucuronide; 7-hydroxy-3-alpha-iso-pravastatin; acetaminophen/paracetamol; Acetaminophen glucuronide; acetaminophen-glutathione-conjugate; AM19 (cyclosporine); AM1A4N (cyclosporine); AM1Ac (cyclosporine); AM1A (cyclosporine); AM1AL (cyclosporine); AM1c4N9 (cyclosporine); AM1c9 (cyclosporine); AM1c (cyclosporine); AM1c-glucuronide (cyclosporine); AM1 (cyclosporine); AM4N9 (cyclosporine); AM4N (cyclosporine); AM9 (cyclosporine); atorvastatin-acid; atorvastatin-lactone; R-carboxy ibuprofen; S-carboxy ibuprofen; S-carboxy ibuprofen glucuronide; carboxy-gliclazide; cerivastatin; cerivastatin-M1; cerivastatin-M23; cerivastatin-M24; cyclosporine; cyclosporine-sulphate; cysteine-conjugate-acetaminophen; deoxy-fluvastatin-dinor; N-desisopropyl-fluvastatin; dehydro-gliclazide; 31-O-Desmethyl,19-Hydroxy,37, 39-Epoxy-tacrolimus; fluvastatin; des-isopropyl-dihydro-fluvastatin-tetranor; des-isopropyl-dihydro-fluvastatin-tetranor-glucuronide; glucuronide-conjugate of 3-methoxy-acetaminophen; Gliclazide; glucuronide-thiomethyl-acetaminophen conjugate; ibuprofen acyl glucuronide; 3'-hydroxy-iso-delta-4',5'-hydroxy acid form of lovastatin; Losartan-E3174/ losartan-M6; Losartan; Losartan-N1-glucuronide; Losartan-M1; Losartan-M2; Losartan-M4 (glucuronide derivative); Losartan-M5; Losartan-N2-glucuronide / Losartan-M7; lovastatin lactone form; Midazolam; Midazolam-glucuronide; acetaminophen-mercapturate-conjugate/N-acetyl-cysteine-acetaminophen; Methyl-hydroxy-gliclazide; N-desmethyl-rosuvastatin; acid metabolite of nifedipine; lactone form of nifedipine; Nitropyridine metabolite of nifedipine; hydroxy metabolite of nifedipine; oxypurinol-1-riboside; oxypurinol-7-riboside; des-isoproylpropionic-acid-fluvastatin; pitavastatin; pitavastatin-lactone; pitavastatin-M3; pravastatin glucuronide; rosuvastatin; rosuvastatin-5S-lactone; sulphate-conjugate-3-methoxy-acetaminophen; simvastatin lactone form; simvastatin dihydroxy acid form; sulphate-conjugate of thiomethyl-acetaminophen; sulphate-conjugate-acetaminophen; Tacrolimus; taurine conjugate of S-ibuprofen; threo-isomer of fluvastain; trans-lactone-fluvastatin; Torasemide; Torasemide-M1; Torasemide-M3; Torasemide-M5; triol metabolite of pravastatin; thiomethyl-sulphoxide-acetaminophen-glucuronide; thiomethyl-sulphoxide-acetaminophen-sulphate; 1-alpha,25-dihydroxyvitamin D2; 1,2-diacylglycerol-chylomicron pool; 1,2-diacylglycerol-VLDL pool; fatty acid-uptake pool; (7Z)-tetradecenoic acid; carbonate; 20-hydroxy-arachidonate; xenobiotics; 1,2-diacylglycerol-LD-PC pool; N-formyl-L-glutamate; dehydrocholic acid; omega-muricholic acid; taurohyocholic acid; glycohyocholic acid; glycohyodeoxycholic acid; glycodehydrocholic acid; hyocholic acid; tauro-omega-muricholic acid; taurodehydrocholic acid; tauro-hyodeoxycholic acid.

Boundary reactions, extracellular, both ways: 4-(n-nitrosomethylamino)-1-(3-pyridyl)-1-butanone; TAG-extraction; propanoate; butyrate; valeric acid; hexanoic acid; octanoic acid; nonanoic acid; decanoic acid; glucose; linoleate; linolenate; phytanic acid; histidine; isoleucine; leucine; lysine; methionine; phenylalanine; threonine; tryptophan; valine; H2O; O2; chylomicron remnant; VLDL remnant; LDL remnant; CO2; alanine; asparagine; glutamine; tyrosine; cysteine; arginine; glycine; proline; serine; aspartate; glutamate; Pi; NH3; sulfate; urate; Fe2+; HCO3-; H+; choline; ethanolamine; glycerol; acetate; ornithine; sulfite; methylimidazoleacetic acid; 4-aminobutyrate; dopamine; noradrenaline; 5-hydroxy-L-tryptophan; adrenaline; Fe3+; D-aspartate; D-alanine; ethanol; 5-formyl-THF; lactose; H2S; 1-methylnicotinamide; thiamin-PPP; biotin; biocytin; keratan sulfate I; keratan sulfate I, degradation product 1; keratan sulfate II (core 2-linked); keratan sulfate II (core 4-linked); chondroitin sulfate B - dermatan sulfate (IdoA2S-GalNAc4S) proteoglycan; chondroitin sulfate C (GalNAc6S-GlcA) proteoglycan; chondroitin sulfate D (GlcNAc6S-GlcA2S) proteoglycan; chondroitin sulfate E (GalNAc4,6diS-GlcA) proteoglycan; hyaluronate; de-Fuc form of PA6; PA6; n2m2nmasn; sialyl-Tn antigen; disialyl-T antigen; estradiol-17beta 3-glucuronide; sarcosine; acetoacetate; pyruvate; (R)-3-hydroxybutanoate; L-lactate; D-lactate; mannose; xylitol; fructose; galactose; ADP-ribose; nicotinate; riboflavin; pyridoxine; pantothenate; folate; retinol; nitrite; chloride; alpha-tocopherol; alpha-tocotrienol; gamma-tocopherol; gamma-tocotrienol; ITP; dITP; ascorbate; thiamin; hydrogen-cyanide; homoserine; leukotriene F4; oxalate; lipoic acid; glucosamine; selenate; 1-organyl-2-lyso-sn-glycero-3-phosphocholine; citrulline; D-xylose; glycophosphatidylinositol-(GPI)-anchored-protein-precursor; 13-cis-retinoyl-glucuronide; 25-hydroxyvitamin D2; calcidiol; 2-hydroxybutyrate; 2-methylcitrate; 3,4-dihydroxyphenylethyleneglycol; L-dopa; cGMP; L-3-amino-isobutanoate; D-3-amino-isobutanoate; 4-hydroxy-debrisoquine; 4-hydroxyphenylacetate; isocaproic-aldehyde; 4-pyridoxate; 5-alpha-dihydrotestosterone; 5alpha-dihydrotestosterone-glucuronide; pentaglutamyl-folate(DHF); 5-hydroxy-omeprazole; 5-methyl-THF; heptaglutamyl-folate(DHF); L-arabitol; acetaldehyde; acetone; type III A glycolipid; type IIIAb; sialyl(1,3)-sialyl(2,6)-galactosylgloboside; sialyl(2,3)-sialyl(2,6)-galactosylgloboside; 3,8-LD1.

Boundary reactions, extracellular, both ways: disialylgalactosylgloboside; adenine; adenosine; ADP; ADP-ribose-2-phosphate; etiocholan-3alpha-ol-17-one 3-glucuronide; 1-alkyl-2-lysoglycerol-3-phosphocholine; AKG; beta-alanine; aldosterone; AMP; androsterone; androsterone-glucuronide; antipyrine; 20alpha-hydroxy-4-pregnen-3-one; aquacob(III)alamin; L-arabinose; bilirubin-bisglucuronoside; bilirubin; cAMP; beta-carotene; cys-gly; cholate; glycocholate; taurocholate; glycochenodeoxycholate; taurochenodeoxycholate; cholesterol; citrate; CMP; CO; creatine; cytosine; L-carnitine; cortisol; corticosterone; cytidine; deoxycytidine; debrisoquin; dehydroascorbic acid; dehydroepiandrosterone sulfate; dihydrofolate; edaravone; 2,6-dimethylheptanoyl-carnitine; dopamine-3-O-sulfate; deoxyuridine; estradiol-17beta; 16-glucuronide-estriol; estrone 3-sulfate; formate; IV3NeuAc,III3Fuc-nLc4Cer; IV3Neu5Ac,III4Fuc-Lc4Cer; fucfucfucgalacglc13galacglcgal14acglcgalgluside heparan sulfate; 6-deoxy-L-galactose; gal-glcnac-gal-globoside; galgalfucfucgalacglcgalacglcgal14acglcgalgluside heparan sulfate; galgalgalthcrm heparan sulfate; globoside; GD1beta; (5-L-glutamyl)-L-amino acid; GDP; betaine; glycerate; GMP; GP1calpha; GQ1balpha; guanosine; GT1a; GSSG; GSH; GTP; guanine; H2O2; 4-hydroxy-17beta-estradiol; hypoxanthine; IMP; inositol; inosine; cystine; leukotriene B4; leukotriene C4; LTD4; leukotriene E4; limonene; maltose; methanol; L-metanephrine; methylglyoxal; NAD+; NADP+; nicotinamide; NO; norepinephrine sulfate; 9-O-acetylated-GD3; 9-O-acetylated-GT3; omeprazole; [protein]-L-lysine; perillyl alcohol; phenylacetylglutamine; progesterone; prostaglandin D2; prostaglandin E1; prostaglandin E2; prostaglandin F2alpha; pyridoxamine; pyridoxal; ribitol; retinoate; retinoyl-glucuronide; ribose; (S)-3-sulfolactate; sphinganine-1-phosphate; sphingosine-1-phosphate; serotonin; succinate; sucrose; D-tagatose; taurine; thiocyanate; THF; thymine; thymidine; thyroxine; triiodothyronine; testosterone; testosterone glucuronide; thiosulfate; thromboxane A2; UDP; UMP; uracil; urea; uridine; UTP; vitamin D2; vitamin D3; 19-hydroxytestosterone; galactosylglycerol; XTP; estriol; etiocholanolone; D-ornithine; D-arginine; ADP-glucose; ADP-mannose; D-ribulose; creatinine; glucose-1,6-bisphosphate; L-iduronic acid; agmatine.

Boundary reactions, extracellular, both ways: D-glucitol; G00022; G00032; G00086; N-acetyl-D-mannosamine; orotate; pyridoxal-phosphate; xanthurenate; homovanillate; G00079; V3(NeuAc)2-Gb5Cer; n5m2masn; coproporphyrin I; coproporphyrin III; gpi_sig; dgpi_prot heparan sulfate; dem2emgacpail_prot heparan sulfate; 3-deoxy-D-glycero-D-galacto-2-nonulosonic acid; mem2emgacpail_prot heparan sulfate; m3gacpail_prot heparan sulfate; spermine; dolichol; glycogen; adrenic acid; eicosanoate; arachidonate; ATP; DPA; DHA; 1,2-diacylglycerol-LD-TAG pool; dihomo-gamma-linolenate; omega-3-arachidonic acid; elaidate; (S)-Glycerate; palmitate; palmitolate; cerotic acid; histamine; margaric acid; lignocerate; gamma-linolenate; 2-lysolecithin pool; 1-acylglycerol-3P pool; nervonic acid; stearate; oleate; PC-LD pool; PG-CL pool; Phytanate; PS-LD pool; pentadecylic acid; retinyl-ester; stearidonic acid; TAG-VLDL pool; (6Z,9Z,12Z,15Z,18Z,21Z)-THA; (9Z,12Z,15Z,18Z,21Z)-TPA; (6Z,9Z,12Z,15Z,18Z)-TPA; (9Z,12Z,15Z,18Z)-TTA; EPA; myristic acid; cis-vaccenic acid; cholesterol-ester pool; cholest-5-ene-3beta,7alpha,24(S)-triol; cholest-5-ene-3beta,7alpha,25-triol; cholest-5-ene-3beta,7alpha,27-triol; 4-aminobutanal; CTP; dGMP; dGTP; glycerone; DHAP; FAD; formaldehyde; glucose-1-phosphate; 3-ketolactose; uroporphyrinogen I; coproporphyrinogen I; GM2; GM1; PRPP; UDP-glucose; CDP; antitrypsin; MAM00186s; chitobiose; Chenodeoxycholate; taurolithocholate; glycolithocholate; tauroursodeoxycholate; glycoursodeoxycholate; sulfochenodeoxycholate; lithocholate; ursodeoxycholate; sulfoglycolithocholate; sulfotaurolithocholate; prostaglandin A1; prostaglandin A2; prostaglandin B2; prostaglandin E3; prostaglandin F1alpha; beta-casomorphin; beta-casomorphin (1-6); neocasomorphin; neocasomorphin (1-5); apelin-13; apelin-(1-12); Cyanosulfurous Acid Anion; Cyanate; 2,3-cyclic-UMP; 3-UMP; nitryl-chloride; gamma-CEHC-glucuronide; gamma-carboxyethyl-hydroxychroman; ceramide pool; alloxan; hepoxilin A3; 3-Hydroxy Butyryl Carnitine; 3-Hydroxydodecanoylcarnitine; 3-Hydroxydecanoylcarnitine; 3-Hydroxyhexadecenoylcarnitine; 3-Hydroxyhexadecanoylcarnitine; 3-Hydroxy-Isovaleryl Carnitine; 3-Hydroxyoctadecadienoylcarnitine; 3-Hydroxyoctadecanoyl Carnitine; 3-Hydroxy-Tetradecanoyl Carnitine; 3-Hydroxy Tetradecenoyl-7-Carnitine; 3-Hydroxy Trans7,10-Hexadecadienoyl Carnitine; 3-Hydroxy Trans5,8Tetradecadienoyl Carnitine; Decanoyl Carnitine; Dodecanedioyl Carnitine; Hexadecanedioic Acid Mono-L-Carnitine Ester; O-butanoylcarnitine; Tiglyl Carnitine; Glutaryl Carnitine; Hexanoyl Carnitine; Adipoyl Carnitine; L-octanoylcarnitine; Suberyl Carnitine; cis-erucic acid; behenic acid; Docosanedioicacid; Isovaleryl Carnitine; trans-4-hydroxy-L-proline; D-alanyl-D-alanine; carnosine; 3alpha,12alpha-dihydroxy-5beta-cholanate; Glycyl-Glycine; Glycylsarcosine; Leucyl-Glycine; Leucylleucine.

Boundary reactions, extracellular, both ways: taurodeoxycholate; FMN; ubiquinone; ubiquinol; 4-hydroxyphenylpyruvate; 3-methyl-2-oxobutyrate; 2-oxo-3-methylvalerate; 4-methyl-2-oxopentanoate; 5-methylthioadenosine; 5-oxoproline; SAH; anthranilate; 2-phospho-D-glycerate; 5-hydroxyindoleacetate; phosphocholine; L-cystathionine; dimethylglycine; ethanolamine-phosphate; sn-glycerol-3-PC; glyceraldehyde; guanidinoacetate; homocysteine; isocitrate; 4-hydroxy-2-quinolinecarboxylic acid; L-2-aminoadipate; kynurenine; PEP; quinolinate; xanthosine; 3-phospho-D-glycerate; 3-hydroxyanthranilate; UDP-glucuronate; 3-hydroxy-L-kynurenine; sn-glycerol-3-phosphate; argininosuccinate; O-acetylcarnitine; O-propanoylcarnitine; (6Z,9Z)-octadecadienoylcarnitine; octadecenoylcarnitine(5); stearoylcarnitine; L-palmitoylcarnitine; palmitoleoyl-carnitine; 8,9-EET; 12(S)-HPETE; 15(S)-HPETE; 15-Keto-Prostaglandin F2A; 2-oxoadipate; 4-hydroxyphenyllactate; 3-hydroxyisobutyrate; hydracrylate; 3-(3-Hydroxy-Phenyl)Propionate Hydroxy Derivative Glucuronide; 3-Methylhistidine; 4-acetamidobutanoate; gamma-butyrobetaine; dihydrothymine; 5,6-Dihydrouracil; 5(S)-HPETE; provitamin D3; Acetyl-Glycine; N-acetylornithine; Adipic Acid; SAM; 19-Hydroxyandrost-4-Ene-3,17-Dione; biliverdin; (S)-2-aminobutanoate; 13(S)-HPODE; 5(S)-HETE; prostaglandin J2; lipoxin A4; anandamide; 5,6-EET; 11,12-EET; 14,15-EET; 9(10)-EpOME; 12(13)-EpOME; 6-oxo-prostaglandin F1alpha; beta-hydroxy-beta-methylbutyrate; 3-O-methyldopa; 6-trans-LTB4; 15(S)-HETrE; 15-deoxy-PGD2; androsterone sulfate; 15(S)-HEPE; leukotriene B5; 14,15-DiHETE; cortisone; Dodecanedioic Acid; methylmalonate; Hexadecanediocacid; homogentisate; Homocitrulline; hexanoyl-CoA; L-pipecolate; (R)-mevalonate; L-hydroxylysine; Sebacicacid; Suberic Acid; N6,N6,N6-trimethyl-L-lysine; tetradecenoylcarnitine(5); thromboxane B2; urocanate; 10-HETE; 3-(3-Hydroxy-Phenyl)Propionate; 3-methoxytyramine; 5-aminolevulinate; D-Arabitol; allantoin; cis-gondoic acid; lauric acid; glycolate; L-cysteate; phenylacetate; 3-phosphoserine; (9E)-tetradecenoic acid; hippurate; benzoate; normetanephrine; 16alpha-hydroxyestrone; retinal; maltotetraose; L-Prolinylglycine; dihydrobiopterin; tetrahydrobiopterin; SM pool; L-Homocystine; F1alpha; N-acetylgalactosamine; N-acetylneuraminate; azelaic acid; O-methylhippurate; glycogenin G4G4; 3alpha,7alpha-dihydroxy-5beta-cholestanate; 3alpha,7alpha,12alpha-trihydroxy-5beta-cholestanate; 7-Ketolithocholate; 2-oxobutyrate; D-gluconic acid; fumarate; Glycylleucine; Glycyl-Phenylalanine; Glycylproline; malate; PPi; indoleacetate; NH4+; galactitol; glucuronate; putrescine; spermidine; xanthine; 4-hydroxybenzoate.

Boundary reactions, extracellular, both ways: 3,4-dihydroxyphenylacetate; phenylpyruvate; tyramine; 2-hydroxyphenylacetate; lanosterol; vanillylmandelate; glyoxalate; isovalerylglycine; Succinylacetone; 2-Hydroxy-Isovalerate; 2-Methyl-3-Hydroxy-Valerate; 3-Hydroxy-3-Methyl-Glutarate; 3-Hydroxy-Glutarate; 3-Hydroxy-Adipate; 3-Hydroxy-Sebacic Acid; 3-Hydoxy-Suberic Acid; 4-Hydroxy-Butyrate; 7Z,10Z-Hexadecadienoic Acid; (Z,Z,Z)-7,10,13-Hexadecatrienoic Acid; Trans-Delta-2-Heptadecanoic Acid; Trans,Cis,Cis-2,11,14-Eicosatrienoic Acid; 5,8,11,14,17-Eicosapentenoic Acid; N-acetyl-L-cysteine; 4-coumarate; 15(R)-HEPE; ecgonine-methyl ester; 12-hydroxy-arachidonate; 18-hydroxy-arachidonate; squalene; 5-guanidino-2-oxopentanoate; 4-androstene-3,17-dione; dehydroepiandrosterone; 5alpha-androstane-3,17-dione; 5alpha-androstane-3alpha,17beta-diol; estrone; 2-hydroxyestrone; 2-methoxyestradiol-17beta; 21-hydroxyallopregnanolone; 11-deoxycortisol; 11-deoxycorticosterone; pregnenolone; allopregnanolone; 17alpha-hydroxyprogesterone; 17alpha-hydroxypregnenolone; 5alpha-pregnane-3,20-dione; pregnenolone sulfate; 17alpha-hydroxypregnenolone sulfate; 24-hydroxycholesterol; 26-hydroxycholesterol; 25-hydroxycholesterol; desmosterol; cholesterol-sulfate; 3-iodo-L-tyrosine; 3,5-diiodo-L-tyrosine; 13-cis-retinoate; 9-cis-retinoate; 2,5-dihydroxybenzoate; 3,4-dihydroxymandelate; formyl-N-acetyl-5-methoxykynurenamine; peroxynitrite; (18R)-HEPE; 5(S)-HEPE; 5,15-DiHETE; 15-deoxy-prostaglandin J2; 11-dehydro-thromboxane B2; 4-hydroxy-2-nonenal; homocysteine-thiolactone; gamma-glutamyl-cysteine; N8-acetylspermidine; 5-methoxytryptophol; melatonin; 6-hydroxymelatonin; picolinic acid; N-methylsalsolinol; salsolinol; uroporphyrin I; N-methylhistamine; porphobilinogen; 1,3-diaminopropane; methylamine; propane-1,2-diol; L-xylulose; D-xylulose; malonic-dialdehyde; sphingosine; hexadecenoylcarnitine(9); imidazole-4-acetate; 5-hydroxytryptophol; 5,10-methylene-THF; protoporphyrin; aminoacetone; quinonoid dihydrobiopterin; sphinganine; selenomethionine; N1-acetylspermidine; calcitriol; pristanic acid; 12,13-hydroxyoctadec-9(z)-enoate; 9,10-hydroxyoctadec-12(Z)-enoate; fructose-1,6-bisphosphate; cocaine; 5-amino-2-oxopentanoic acid; apoC1; apoE; Dopamine 4-O-Sulphate; Dopamine-4-O-Glucuronide; Dopamine-3-O-Glucuronide; 4-S-Glutathionyl-5,6-Dihydroxyindoline; 5-S-glutathionyl-dopamine; GD3; glucosylceramide pool; GM3; CMP-N-acetylneuraminate; 3,4-Dihydroxyphenylethanol; PI pool; 12(S)-HHT; 5-S-glutathionyl-L-dopa; Galactosyl Glucosyl Ceramide; GA1; Ganglioside Gm1; NADH; Ursodeoxycholic acid 3-sulfate; 3'-S-hydroxy-pravastatin; 3'-S-hydroxy-pravastatin-tetranor; allopurinol; desacyl dehydro-pravastatin; ibuprofen-R; ibuprofen-S; oxypurinol; pravastatin; 2-arachidonoylglycerol; TAG-chylomicron pool; fatty acid-chylomicron pool; 1-acylglycerol-chylomicron pool; fatty acid-VLDL pool; 1-acylglycerol-VLDL pool; (10Z)-heptadecenoic acid; (11Z,14Z)-eicosadienoic acid; (11Z,14Z,17Z)-eicosatrienoic acid; (13Z)-eicosenoic acid; (13Z)-octadecenoic acid; (13Z,16Z)-docosadienoic acid; (7Z)-octadecenoic acid; 10,13,16,19-docosatetraenoic acid; 10,13,16-docosatriynoic acid; 12,15,18,21-tetracosatetraenoic acid; 13,16,19-docosatrienoic acid; 7-palmitoleic acid; 8,11-eicosadienoic acid; 9-eicosenoic acid.

Boundary reactions, extracellular, both ways: 9-heptadecylenic acid; cis-cetoleic acid; henicosanoic acid; mead acid; nonadecylic acid; physeteric acid; tricosanoic acid; tridecylic acid; ximenic acid; bile-PC pool; retinyl palmitate; biomass; chenodiol; LacCer pool; steroids; arachidonate derivatives.